Cylindrospermopsis_raciborskii_CS-505_net_KBase_model (jackmeersman/ComputationalBiologyResearch): Chloroalkane and chloroalkene degradation
Organism: Cylindrospermopsis raciborskii
3 reactions and 2 genes.
The model file names no subsystems; reactions are grouped by the subsystem or pathway that their identifiers have in BiGG, VMH, KEGG or MetaCyc, so a group may be only a fragment of its pathway.

1. trans-3-Chloro-2-propene-1-ol:NAD+ oxidoreductase, EC 1.1.1.1
   NAD + trans-3-Chloro-2-propene-1-ol <-> NADH + H+ + 3-Chloroallyl aldehyde  (cytosol_0)
   Genes: kb|g.2127.peg.2076

2. cis-3-Chloro-2-propene-1-ol:NAD+ oxidoreductase, EC 1.1.1.1
   NAD + cis-3-Chloro-2-propene-1-ol <-> NADH + H+ + cis-3-Chloroallyl aldehyde  (cytosol_0)
   Genes: kb|g.2127.peg.2076

3. dichloromethane chloride lyase adding H2O chloride hydrolysing formaldehyde forming, EC 4.5.1.3
   H2O + Dichloromethane <-> Formaldehyde + 2 H+ + 2 Cl-  (cytosol_0)
   Genes: kb|g.2127.peg.1654

Genes: kb|g.2127.peg.2076, kb|g.2127.peg.1654